One subsystem of Path2Models BMID000000141013, a genome-scale metabolic model of Yersinia pestis bv. Antiqua (strain Antiqua): 17 reactions and 25 genes.
The model assigns no subsystems; reactions are grouped by the KEGG pathway of their KEGG reaction, so a group may be only a fragment of its pathway. Arrows are two-way because the pipeline did not curate directions.

1. L-Glutamate:ammonia ligase (ADP-forming), EC 6.3.1.2
   H(+) + L-glutamine zwitterion + ADP + phosphate ⇌ NH4(+) + ATP + L-glutamate  (intracellular)
   Genes: YPA_3517 or YPA_0315 or YPA_1322 or MetaCyc_GHZU_3592_MONOMER

2. L-Glutamate:NADP+ oxidoreductase (transaminating), EC 1.4.1.13
   H(+) + 2-oxoglutarate + L-glutamine zwitterion + NADPH ⇌ NADP(+) + 2 L-glutamate  (intracellular)
   Genes: YPA_3745 or YPA_3746 or YPA_0704 or YPA_3799 or YPA_2474 or MetaCyc_GHZU_3835_MONOMER or MetaCyc_GHZU_3836_MONOMER

3. L-glutamate:NAD+ oxidoreductase (transaminating), EC 1.4.1.14
   H(+) + NADH(2-) + 2-oxoglutarate + L-glutamine zwitterion ⇌ NAD(+) + 2 L-glutamate  (intracellular)
   Genes: YPA_3745 or YPA_3746 or YPA_0704 or YPA_3799 or YPA_2474

4. L-Glutamate:NADP+ oxidoreductase (deaminating), EC 1.4.1.13, 1.4.1.2, 1.4.1.3, 1.4.1.4
   H2O + NADP(+) + L-glutamate ⇌ H(+) + NH4(+) + 2-oxoglutarate + NADPH  (intracellular)
   Genes: YPA_3799 or YPA_0704 or YPA_3745 or YPA_3746 or MetaCyc_GHZU_3835_MONOMER or MetaCyc_GHZU_3836_MONOMER or MetaCyc_GHZU_3890_MONOMER

5. L-glutamate:NAD+ oxidoreductase (deaminating), EC 1.4.1.2, 1.4.1.3, 1.4.1.4
   H2O + NAD(+) + L-glutamate ⇌ H(+) + NADH(2-) + NH4(+) + 2-oxoglutarate  (intracellular)
   Genes: YPA_3799 or YPA_0704 or YPA_3745 or YPA_3746

6. NIRBD-RXN.c, EC 1.6.6.-, 1.7.1.4
   5 H(+) + 3 NADH(2-) + nitrite ⇌ NH4(+) + 2 H2O + 3 NAD(+)  (intracellular)
   Genes: YPA_3308 or YPA_3309

7. nitrite:NAD+ oxidoreductase, EC 1.17.3.2, 1.7.1.1, 1.7.1.2
   H(+) + NADH(2-) + nitrate ⇌ nitrite + H2O + NAD(+)  (intracellular)
   Genes: YPA_2228 or YPA_2229

8. ammonia:NAD+ oxidoreductase, EC 1.7.1.10, 1.7.99.1
   2 H(+) + NADH(2-) + hydroxylamine ⇌ NH4(+) + H2O + NAD(+)  (intracellular)
   Genes: MetaCyc_GHZU_682_MONOMER

9. Nitrite reductase (NAD(P)H), EC 1.7.1.4
   5 H(+) + nitrite + 3 NADPH ⇌ NH4(+) + 2 H2O + 3 NADP(+)  (intracellular)
   Genes: YPA_3308 or YPA_3309 or MetaCyc_GHZU_3378_MONOMER or MetaCyc_GHZU_3379_MONOMER

10. nitrite:NADP+ oxidoreductase, EC 1.7.1.1, 1.7.1.2, 1.7.1.3
   H(+) + nitrate + NADPH ⇌ nitrite + H2O + NADP(+)  (intracellular)
   Genes: YPA_2228 or YPA_2229 or MetaCyc_GHZU_2283_MONOMER

11. nitrite:acceptor oxidoreductase, EC 1.7.99.4
   nitrite + H2O + an oxidized electron acceptor ⇌ nitrate + AH2  (intracellular)
   Genes: YPA_2228 or YPA_2229 or MetaCyc_GHZU_2283_MONOMER

12. nitrite:ferredoxin oxidoreductase, EC 1.7.7.2
   nitrite + 2 oxidized ferredoxin + H2O ⇌ 2 reduced ferredoxin + nitrate  (intracellular)
   Genes: YPA_2228 or YPA_2229 or MetaCyc_GHZU_2283_MONOMER

13. reduced ferredoxin:dinitrogen oxidoreductase (ATP-hydrolysing), EC 1.18.6.1
   8 H(+) + 8 reduced ferredoxin + 16 H2O + 16 ATP + dinitrogen ⇌ 2 NH4(+) + 8 oxidized ferredoxin + 16 ADP + 16 phosphate + H2  (intracellular)
   Genes: YPA_2462

14. Ammonia:ferredoxin oxidoreductase, EC 1.7.7.1
   7 H(+) + nitrite + 6 reduced ferredoxin ⇌ NH4(+) + 6 oxidized ferredoxin + 2 H2O  (intracellular)
   Genes: YPA_3308 or YPA_3309

15. Reduced flavodoxin:dinitrogen oxidoreductase (ATP-hydrolysing), EC 1.19.6.1
   H2O + ATP + 6 a reduced flavodoxin + dinitrogen ⇌ 2 NH4(+) + 6 an oxidized flavodoxin + ADP + phosphate  (intracellular)
   Genes: YPA_2462

16. ammonia:ferricytochrome-c oxidoreductase, EC 1.7.2.2
   6 H(+) + nitrite + 6 ferrocytochrome c ⇌ NH4(+) + 2 H2O + 6 ferricytochrome c  (intracellular)
   Genes: YPA_3308 or YPA_3309

17. carbonate hydro-lyase (carbon-dioxide-forming), EC 1.6.5.4, 4.2.1.1
   H(+) + bicarbonate ⇌ CO(2) + H2O  (intracellular)
   Genes: YPA_0450 or YPA_2909 or MetaCyc_GHZU_471_MONOMER or MetaCyc_GHZU_2975_MONOMER

Subsystem: Nitrogen metabolism